Riboflavin metabolism in Methanocorpusculum labreanum (strain ATCC 43576 / DSM 4855 / Z)
Subsystem of Path2Models BMID000000140416, a genome-scale metabolic model of Methanocorpusculum labreanum (strain ATCC 43576 / DSM 4855 / Z). It holds 13 reactions and 16 genes.
The model assigns no subsystems; reactions are grouped by the KEGG pathway of their KEGG reaction, so a group may be only a fragment of its pathway. Arrows are two-way because the pipeline did not curate directions.

1. CTP:riboflavin 5'-phosphotransferase, EC 2.7.1.161
   H(+) + CDP + flavin mononucleotide <-> riboflavin + CTP(3-)  (intracellular)
   Genes: MLAB_RS08610 or MetaCyc_GH7C_1688_MONOMER

2. 6,7-Dimethyl-8-(1-D-ribityl)lumazine:6,7-dimethyl-8-(1-D-ribityl)lumazine 2,3-butanediyltransferase, EC 2.5.1.9
   H(+) + riboflavin + 5-amino-6-(D-ribitylamino)uracil <-> H(+) + 2 6,7-dimethyl-8-(1-D-ribityl)lumazine  (intracellular)
   Genes: MLAB_RS02090 or MetaCyc_GH7C_404_MONOMER or MetaCyc_GH7C_406_MONOMER

3. 5-amino-6-(D-ribitylamino)uracil butanedionetransferase, EC 2.5.1.78, 2.5.1.9
   H(+) + 6,7-dimethyl-8-(1-D-ribityl)lumazine + 2 H2O + phosphate <-> H(+) + 1-deoxy-L-glycero-tetrulose 4-phosphate + 5-amino-6-(D-ribitylamino)uracil  (intracellular)
   Genes: ribH or MetaCyc_GH7C_404_MONOMER

4. R07280, EC 3.1.3.-
   5-amino-6-(D-ribitylamino)uracil + phosphate <-> 5-amino-6-(5-phospho-D-ribitylamino)uracil + H2O  (intracellular)

5. D-ribulose 5-phosphate formate-lyase (L-3,4-dihydroxybutan-2-one 4-phosphate-forming), EC 4.1.99.12
   H(+) + 1-deoxy-L-glycero-tetrulose 4-phosphate + formate <-> D-ribulose 5-phosphate(2-)  (intracellular)
   Genes: MetaCyc_GH7C_190_MONOMER

6. ATP:riboflavin 5'-phosphotransferase, EC 2.7.1.26
   H(+) + flavin mononucleotide + ADP <-> riboflavin + ATP  (intracellular)
   Genes: MLAB_RS08610

7. ATP:FMN adenylyltransferase, EC 2.7.7.2
   H(+) + ATP + flavin mononucleotide <-> diphosphate(3-) + FAD  (intracellular)
   Genes: MLAB_RS02150 or MetaCyc_GH7C_418_MONOMER

8. GTP 7,8-8,9-dihydrolase (diphosphate-forming), EC 3.5.4.25
   3 H2O + GTP <-> 2 H(+) + diphosphate(3-) + formate + 2,5-diamino-4-hydroxy-6-(5-phosphonatoribosylamino)pyrimidine(3-)  (intracellular)
   Genes: MetaCyc_GH7C_18_MONOMER or MetaCyc_GH7C_1299_MONOMER or MetaCyc_GH7C_1396_MONOMER

9. 2,5-diamino-6-(5-phospho-D-ribitylamino)pyrimidin-4(3H)-one:NAD+ 1'-oxidoreductase, EC 1.1.1.302
   H(+) + NADH(2-) + 2,5-diamino-4-hydroxy-6-(5-phosphonatoribosylamino)pyrimidine(3-) <-> 2,5-diamino-6-(1-D-ribitylamino)pyrimidin-4(3H)-one 5'-phosphate + NAD(+)  (intracellular)
   Genes: MLAB_RS03380 or MLAB_RS04940

10. 2,5-diamino-6-(5-phospho-D-ribitylamino)pyrimidin-4(3H)-one:NADP+ 1'-oxidoreductase, EC 1.1.1.302
   H(+) + NADPH + 2,5-diamino-4-hydroxy-6-(5-phosphonatoribosylamino)pyrimidine(3-) <-> 2,5-diamino-6-(1-D-ribitylamino)pyrimidin-4(3H)-one 5'-phosphate + NADP(+)  (intracellular)
   Genes: MLAB_RS03380 or MLAB_RS04940

11. FMNH2:NADP+ oxidoreductase, EC 1.5.1.-, 1.5.1.29, 1.5.1.38, 1.5.1.39
   2 H(+) + flavin mononucleotide + NADPH <-> FMNH2 + NADP(+)  (intracellular)
   Genes: MetaCyc_GH7C_608_MONOMER or MetaCyc_GH7C_694_MONOMER

12. 2-amino-5-formylamino-6-(5-phospho-D-ribosylamino)pyrimidin-4(3H)-one amidohydrolase, EC 3.5.1.102
   H2O + 2-amino-5-formylamino-6-(1-D-ribosylamino)pyrimidin-4(3H)-one 5'-phosphate <-> H(+) + formate + 2,5-diamino-4-hydroxy-6-(5-phosphonatoribosylamino)pyrimidine(3-)  (intracellular)

13. GTP 8,9-hydrolase (phosphate-forming), EC 3.5.4.29
   3 H2O + GTP <-> 2 H(+) + 2-amino-5-formylamino-6-(1-D-ribosylamino)pyrimidin-4(3H)-one 5'-phosphate + 2 phosphate  (intracellular)
   Genes: MetaCyc_GH7C_18_MONOMER or MetaCyc_GH7C_1299_MONOMER or MetaCyc_GH7C_1396_MONOMER

Genes: ribH, MetaCyc_GH7C_404_MONOMER, MLAB_RS02090, MetaCyc_GH7C_406_MONOMER, MLAB_RS08610, MetaCyc_GH7C_1688_MONOMER, MLAB_RS03380, MLAB_RS04940, MLAB_RS02150, MetaCyc_GH7C_418_MONOMER, MetaCyc_GH7C_18_MONOMER, MetaCyc_GH7C_1299_MONOMER, MetaCyc_GH7C_1396_MONOMER, MetaCyc_GH7C_608_MONOMER, MetaCyc_GH7C_694_MONOMER, MetaCyc_GH7C_190_MONOMER